# Cardiolipin Biosynthesis CL(i-12:0/i-15:0/a-25:0/a-21:0)[rac] (PW536715)

Organism: Mus musculus
Category: Metabolic
Propagated by homology from PW412715

## Reactions among these elements
1. Dihydroxyacetone phosphate + NADH => Glycerol 3-phosphate + NAD; catalysed by Glycerol-3-phosphate dehydrogenase [NAD(+)], cytoplasmic (Gpd1)
2. Isododecanoyl-CoA + Glycerol 3-phosphate => Coenzyme A + LysoPA(i-12:0/0:0); catalysed by Glycerol-3-phosphate acyltransferase
3. LysoPA(i-12:0/0:0) + Isopentadecanoyl-CoA => PA(i-12:0/i-15:0) + Coenzyme A; catalysed by 1-Acyl-sn-glycerol-3-phosphate acyltransferase epsilon
4. Cytidine triphosphate + PA(i-12:0/i-15:0) => Pyrophosphate + CDP-DG(i-12:0/i-15:0); catalysed by Phosphatidate cytidylyltransferase 2
5. CDP-DG(i-12:0/i-15:0) + Glycerol 3-phosphate => PGP(i-12:0/i-15:0) + Cytidine monophosphate; catalysed by CDP-diacylglycerol--glycerol-3-phosphate 3-phosphatidyltransferase, mitochondrial

## Proteins
Glycerol-3-phosphate dehydrogenase [NAD(+)], cytoplasmic (Gpd1, P13707); Glycerol-3-phosphate dehydrogenase [NAD(+)], cytoplasmic (Gpd1, Q5DTS5); 1-Acyl-sn-glycerol-3-phosphate acyltransferase epsilon (Agpat5, Q9D1E8); 1-acyl-sn-glycerol-3-phosphate acyltransferase epsilon (Agpat5, Q8CGN6); Phosphatidate cytidylyltransferase 2 (Cds2, Q99L43); Phosphatidate cytidylyltransferase 2 (Cds2, Q6NSU1); CDP-diacylglycerol--glycerol-3-phosphate 3-phosphatidyltransferase, mitochondrial (Pgs1, Q8BHF7); CDP-diacylglycerol--glycerol-3-phosphate 3-phosphatidyltransferase, mitochondrial (Pgs1, Q8R4R7); Phosphatidylglycerophosphatase and protein-tyrosine phosphatase 1 (Ptpmt1, Q66GT5); Phosphatidylglycerophosphatase and protein-tyrosine phosphatase 1 (Ptpmt1, Q9D622); Glycerol-3-phosphate acyltransferase; Cardiolipin synthase

## Genes in the diagram
Gpam, Crls1

## Metabolites
CDP-DG(a-25:0/a-21:0); CDP-DG(i-12:0/i-15:0); Coenzyme A; Cytidine monophosphate; Cytidine triphosphate; Dihydroxyacetone phosphate; Glycerol 3-phosphate; Hydrogen Ion; Isododecanoyl-CoA; Isopentadecanoyl-CoA; LysoPA(i-12:0/0:0); NAD; NADH; PA(i-12:0/i-15:0); PG(16:0/16:0); PGP(i-12:0/i-15:0); Phosphate; Pyrophosphate; Water

## Summary
Cardiolipin (CL) is an important component of the inner mitochondrial membrane where it constitutes about 20% of the total lipid composition. It is essential for the optimal function of numerous enzymes that are involved in mitochondrial energy metabolism (Wikipedia). Cardiolipin biosynthesis occurs mainly in the mitochondria, but there also exists an alternative synthesis route for CDP-diacylglycerol that takes place in the endoplasmic reticulum. This second route may supplement this pathway. All membrane-localized enzymes are coloured dark green in the image. First, dihydroxyacetone phosphate (or glycerone phosphate) from glycolysis is used by the cytosolic enzyme glycerol-3-phosphate dehydrogenase [NAD(+)] to synthesize sn-glycerol 3-phosphate. Second, the mitochondrial outer membrane enzyme glycerol-3-phosphate acyltransferase esterifies an acyl-group to the sn-1 position of sn-glycerol 3-phosphate to form 1-acyl-sn-glycerol 3-phosphate (lysophosphatidic acid or LPA). Third, the enzyme 1-acyl-sn-glycerol-3-phosphate acyltransferase converts LPA into phosphatidic acid (PA or 1,2-diacyl-sn-glycerol 3-phosphate) by esterifying an acyl-group to the sn-2 position of the glycerol backbone. PA is then transferred to the inner mitochondrial membrane to continue cardiolipin synthesis. Fourth, magnesium-dependent phosphatidate cytidylyltransferase catalyzes the conversion of PA into CDP-diacylglycerol. Fifth, CDP-diacylglycerol--glycerol-3-phosphate 3-phosphatidyltransferase synthesizes phosphatidylglycerophosphate (PGP). Sixth, phosphatidylglycerophosphatase and protein-tyrosine phosphatase dephosphorylates PGP to form phosphatidylglycerol (PG). Last, cardiolipin synthase catalyzes the synthesis of cardiolipin by transferring a phosphatidyl group from a second CDP-diacylglycerol to PG. It requires a divalent metal cation cofactor.